One subsystem of AGORA2 Campylobacter jejuni subsp jejuni ICDCCJ07002, a genome-scale metabolic model of Campylobacter jejuni subsp jejuni ICDCCJ07002, version 2.01: 10 reactions and 13 genes.

1. 4-amino-5-hydroxymethyl-2-methylpyrimidine synthetase
   5-amino-1-(5-phospho-D-ribosyl)imidazole + H2O => 4-Amino-5-hydroxymethyl-2-methylpyrimidine + glycolaldehyde + 0.5 O2 + phosphate  (cytosol)
   Genes: H840_RS00265

2. hydroxymethylpyrimidine kinase (ATP), EC 2.7.1.49
   4-Amino-5-hydroxymethyl-2-methylpyrimidine + ATP => 4-Amino-2-methyl-5-phosphomethylpyrimidine + ADP + H+  (cytosol)
   Genes: H840_RS05365

3. phosphomethylpyrimidine kinase, EC 2.7.4.7
   4-Amino-2-methyl-5-phosphomethylpyrimidine + ATP => 2-Methyl-4-amino-5-hydroxymethylpyrimidine diphosphate + ADP  (cytosol)
   Genes: 1295394.3.327_18.peg

4. thiamine-phosphate diphosphorylase, EC 2.5.1.3
   2-Methyl-4-amino-5-hydroxymethylpyrimidine diphosphate + 4-Methyl-5-(2-phosphoethyl)-thiazole + H+ => Diphosphate + Thiamin monophosphate  (cytosol)
   Genes: H840_RS0107025

5. thiamine-phosphate kinase, EC 2.7.4.16
   ATP + Thiamin monophosphate => ADP + Thiamine diphosphate  (cytosol)
   Genes: H840_RS0107490 or WP_002855446.1

6. Thiamine-phosphate diphosphorylase
   2-Methyl-4-amino-5-hydroxymethylpyrimidine diphosphate + 4-Methyl-5-[2-(phosphonooxy)ethyl]-1,3-thiazole-2-carboxylate + 2 H+ <=> CO2 + Diphosphate + Thiamin monophosphate  (cytosol)
   Genes: 1295394.3.326_5.peg

7. 4-amino-2-methyl-5-phosphomethylpyrimidine synthetase
   5-amino-1-(5-phospho-D-ribosyl)imidazole + H2O + NAD+ => 4-Amino-2-methyl-5-phosphomethylpyrimidine + 2 Formate + 3 H+ + NADH  (cytosol)

8. 4-amino-2-methyl-5-phosphomethylpyrimidine synthetase
   5-amino-1-(5-phospho-D-ribosyl)imidazole + S-Adenosyl-L-methionine => 4-Amino-2-methyl-5-phosphomethylpyrimidine + carbon monoxide + 5-Deoxyadenosine + Formate + 2 H+ + L-methionine  (cytosol)
   Genes: 1295394.3.1684_16.peg

9. Thiazole synthase
   1-deoxy-D-xylulose 5-phosphate + Iminoglycine + Thiocarboxy-[ThiS protein] <=> 2-[(2R,5Z)-2-Carboxy-4-methylthiazol-5(2H)-ylidene]ethyl phosphate + 2 H2O + H+ + [ThiS protein]  (cytosol)
   Genes: 1295394.3.290.peg

10. thiazole phosphate synthesis
   ATP + L-cysteine + 1-deoxy-D-xylulose 5-phosphate + L-tyrosine => 4-Hydroxy-benzyl alcohol + 4-Methyl-5-(2-phosphoethyl)-thiazole + L-alanine + AMP + CO2 + H2O + H+ + Diphosphate  (cytosol)
   Genes: H840_RS05480 and unknown gene and H840_RS02155 and unknown gene and H840_RS0106970 and H840_RS05485

Genes: H840_RS00265, 1295394.3.1684_16.peg, 1295394.3.290.peg, H840_RS05365, 1295394.3.327_18.peg, H840_RS05480, H840_RS02155, H840_RS0106970, H840_RS05485, H840_RS0107490, WP_002855446.1, H840_RS0107025, 1295394.3.326_5.peg

Subsystem: Thiamine metabolism